One subsystem of BiGGr 562_13958, a genome-scale metabolic model of Escherichia coli (genome 562.13958): 8 reactions and 12 genes.
The model file names no subsystems; reactions are grouped by the subsystem or pathway that their identifiers have in BiGG, VMH, KEGG or MetaCyc, so a group may be only a fragment of its pathway.

1. alanine racemase, EC 5.1.1.1
   L-alanine ⇌ D-alanine  (cytosol)
   Genes: ADJIJLNK_01210 or ADJIJLNK_04045

2. L-alanine transaminase, EC 2.6.1.2
   2-oxoglutarate(2-) + L-alanine ⇌ L-glutamate(1-) + pyruvate  (cytosol)
   Genes: ADJIJLNK_02291 or ADJIJLNK_02380

3. aspartate transaminase, EC 2.6.1.1
   2-oxoglutarate(2-) + L-aspartate(1-) ⇌ L-glutamate(1-) + oxaloacetate(2-)  (cytosol)
   Genes: ADJIJLNK_00976 or ADJIJLNK_04046

4. L-asparaginase, EC 3.5.1.1, 3.5.1.38, 3.5.5.4
   L-asparagine + water → L-aspartate(1-) + ammonium  (periplasm)
   Genes: ADJIJLNK_02944

5. L-aspartase, EC 4.3.1.1
   L-aspartate(1-) → fumarate(2-) + ammonium  (cytosol)
   Genes: ADJIJLNK_04135

6. L-asparaginase, EC 3.5.1.1, 3.5.1.38, 3.5.5.4
   L-asparagine + water → L-aspartate(1-) + ammonium  (cytosol)
   Genes: ADJIJLNK_01770 or ADJIJLNK_00876

7. asparagine synthetase, EC 6.3.1.1, 6.3.5.4
   L-aspartate(1-) + ATP(4-) + ammonium → adenosine 5'-monophosphate(2-) + L-asparagine + hydron + diphosphate(3-)  (cytosol)
   Genes: ADJIJLNK_03734 or ADJIJLNK_00663

8. asparagine synthase (glutamine-hydrolysing), EC 6.3.5.4
   L-aspartate(1-) + ATP(4-) + L-glutamine + water → adenosine 5'-monophosphate(2-) + L-asparagine + L-glutamate(1-) + hydron + diphosphate(3-)  (cytosol)
   Genes: ADJIJLNK_00663

Subsystem: Alanine and Aspartate Metabolism